Glycerophospholipid metabolism in Staphylococcus haemolyticus JCSC1435
Subsystem of 279808.8 (emmamglass/PATHGENN), a genome-scale metabolic model of Staphylococcus haemolyticus JCSC1435. It holds 14 reactions and 17 genes.
The model file names no subsystems; reactions are grouped by the subsystem or pathway that their identifiers have in BiGG, VMH, KEGG or MetaCyc, so a group may be only a fragment of its pathway.
Identifiers like sha:SH1832 are KEGG genes, often of other species, which seem to stand in for this genome's matching genes.

1. Glycerophosphodiester phosphodiesterase (Glycerophosphoethanolamine), EC 3.1.4.2, 3.1.4.46
   Glycerophosphoethanolamine + H2O → Aminoethanol + H+ + Glycerol-3-phosphate  (cytosol)
   Genes: sha:SH1832 or sau:SA0036 or sha:SH1991 or sha:SH1203

2. Geranylgeranyl Diphosphate:Sn-Glyceryl Phosphate Geranylgeranyltransferase, EC 2.5.1.41
   Glycerol-3-phosphate + Geranylgeranyl diphosphate → PPi + sn-3-O-(Geranylgeranyl)glycerol 1-phosphate + H+  (cytosol)
   Genes: afu:AF_0403

3. CTP:sn-glycerol-3-phosphate cytidylyltransferase, EC 2.7.7.39
   CTP + Glycerol-3-phosphate ⇌ CDPglycerol + PPi  (cytosol)
   Genes: sha:SH2255

4. 1.1.1.8-RXN, EC 1.1.1.94
   NAD + Glycerol-3-phosphate ⇌ NADH + H+ + Glycerone-phosphate  (cytosol)
   Genes: sha:SH1437

5. Glycerol-3-Phosphate Dehydrogenase (Nad(P)+)-(Nadp), EC 1.1.1.94
   NADP + Glycerol-3-phosphate ⇌ NADPH + H+ + Glycerone-phosphate  (cytosol)
   Genes: sha:SH1437

6. RXN-6841, EC 1.1.5.3, 1.1.99.5
   FAD + Glycerol-3-phosphate ⇌ Glycerone-phosphate + FADH2  (cytosol)
   Genes: sha:SH1608

7. CDPdiacylglycerol:sn-glycerol-3-phosphate 3-phosphatidyltransferase, EC 2.7.8.5
   CDP-diacylglycerol + Glycerol-3-phosphate ⇌ CMP + H+ + Phosphatidylglycerophosphate  (cytosol)
   Genes: sha:SH1630

8. Phosphatidylglycerophosphate phosphohydrolase, EC 3.1.3.27
   Phosphatidylglycerophosphate + H2O ⇌ Phosphate + Phosphatidylglycerol  (cytosol)
   Genes: pit:PIN17_A0288

9. cardiolipin synthase, EC 2.7.8.-
   2 Phosphatidylglycerol ⇌ Glycerol + Cardiolipin  (cytosol)
   Genes: sha:SH0947 or sha:SH1590 or xph:XppCFBP6546_13635

10. Phosphatidylethanolamine phosphatidohydrolase, EC 3.1.4.4
   Phosphatidylethanolamine + H2O ⇌ 1,2-diacyl-sn-glycerol 3-phosphate + H+ + Aminoethanol  (cytosol)
   Genes: fsi:Flexsi_0525

11. Phosphatidylcholine phosphatidohydrolase, EC 3.1.4.4
   Lecithin + H2O ⇌ H+ + Choline + 1,2-diacyl-sn-glycerol 3-phosphate  (cytosol)
   Genes: fsi:Flexsi_0525

12. CTP:phosphatidate cytidyltransferase, EC 2.7.7.41
   CTP + 1,2-diacyl-sn-glycerol 3-phosphate ⇌ PPi + CDP-diacylglycerol  (cytosol)
   Genes: sha:SH1653

13. Sn-Glycero-3-Phosphocholine Glycerophosphohydrolase, EC 3.1.4.2, 3.1.4.46
   Glycerophosphocholine + H2O → Choline + H+ + Glycerol-3-phosphate  (cytosol)
   Genes: sha:SH1832 or sau:SA0036 or sha:SH1991 or sha:SH1203

14. Phsophatidyl-L-serine carboxy-lyase, EC 4.1.1.65
   ps_BS + H+ ⇌ CO2 + Phosphatidylethanolamine  (cytosol)
   Genes: tts:Ththe16_1193 or lwl:FHG68_12300

Genes: afu:AF_0403, sha:SH1832, sau:SA0036, sha:SH1991, sha:SH1203, fsi:Flexsi_0525, sha:SH0947, sha:SH1590, xph:XppCFBP6546_13635, sha:SH2255, sha:SH1437, pit:PIN17_A0288, tts:Ththe16_1193, lwl:FHG68_12300, sha:SH1608, sha:SH1630, sha:SH1653